# Cardiolipin Biosynthesis CL(10:0/10:0/22:0/22:0) (SMP0175566, PW177258)

Organism: Homo sapiens
Category: Metabolite Pathway / Metabolic

## Description
Cardiolipin (CL) is an important component of the inner mitochondrial membrane where it constitutes about 20% of the total lipid composition. It is essential for the optimal function of numerous enzymes that are involved in mitochondrial energy metabolism (Wikipedia). Cardiolipin biosynthesis occurs mainly in the mitochondria, but there also exists an alternative synthesis route for CDP-diacylglycerol that takes place in the endoplasmic reticulum. This second route may supplement this pathway. All membrane-localized enzymes are coloured dark green in the image. First, dihydroxyacetone phosphate (or glycerone phosphate) from glycolysis is used by the cytosolic enzyme glycerol-3-phosphate dehydrogenase [NAD(+)] to synthesize sn-glycerol 3-phosphate. Second, the mitochondrial outer membrane enzyme glycerol-3-phosphate acyltransferase esterifies an acyl-group to the sn-1 position of sn-glycerol 3-phosphate to form 1-acyl-sn-glycerol 3-phosphate (lysophosphatidic acid or LPA). Third, the enzyme 1-acyl-sn-glycerol-3-phosphate acyltransferase converts LPA into phosphatidic acid (PA or 1,2-diacyl-sn-glycerol 3-phosphate) by esterifying an acyl-group to the sn-2 position of the glycerol backbone. PA is then transferred to the inner mitochondrial membrane to continue cardiolipin synthesis. Fourth, magnesium-dependent phosphatidate cytidylyltransferase catalyzes the conversion of PA into CDP-diacylglycerol. Fifth, CDP-diacylglycerol--glycerol-3-phosphate 3-phosphatidyltransferase synthesizes phosphatidylglycerophosphate (PGP). Sixth, phosphatidylglycerophosphatase and protein-tyrosine phosphatase dephosphorylates PGP to form phosphatidylglycerol (PG). Last, cardiolipin synthase catalyzes the synthesis of cardiolipin by transferring a phosphatidyl group from a second CDP-diacylglycerol to PG. It requires a divalent metal cation cofactor.

## Reactions among these elements
1. Dihydroxyacetone phosphate + NADH => Glycerol 3-phosphate + NAD; catalysed by Glycerol-3-phosphate dehydrogenase [NAD(+)], cytoplasmic (GPD1)
2. Decanoyl-CoA + Glycerol 3-phosphate => Coenzyme A + LysoPA(10:0/0:0); catalysed by Glycerol-3-phosphate acyltransferase (GPAM), glycerol-3-phosphate acyltransferase
3. LysoPA(10:0/0:0) + Decanoyl-CoA => Coenzyme A + PA(10:0/10:0); catalysed by 1-Acyl-sn-glycerol-3-phosphate acyltransferase epsilon

## Proteins
Glycerol-3-phosphate dehydrogenase [NAD(+)], cytoplasmic (GPD1, P21695); 1-Acyl-sn-glycerol-3-phosphate acyltransferase epsilon (AGPAT5, Q9NUQ2); Phosphatidate cytidylyltransferase 2 (CDS2, O95674); CDP-diacylglycerol--glycerol-3-phosphate 3-phosphatidyltransferase, mitochondrial (PGS1, Q32NB8); Phosphatidylglycerophosphatase and protein-tyrosine phosphatase 1 (PTPMT1, Q8WUK0); Cardiolipin synthase (CRLS1, Q9UJA2); Glycerol-3-phosphate acyltransferase

## Genes in the diagram
GPAM

## Metabolites
CDP-DG(10:0/10:0); CDP-DG(22:0/22:0); Coenzyme A; Cytidine monophosphate; Cytidine triphosphate; Decanoyl-CoA; Dihydroxyacetone phosphate; Glycerol 3-phosphate; Hydrogen Ion; LysoPA(10:0/0:0); NAD; NADH; PA(10:0/10:0); PG(16:0/16:0); PGP(10:0/10:0); Phosphate; Pyrophosphate; Water

## References
PMID 16678169, PMID 21173190, PMID 22409430, PMID 18238778, PMID 16460752, PMID 24549054, PMID 7772607, PMID 14702039, PMID 17974005